Sulfur metabolism in Streptococcus mutans 2ST1
Subsystem of AGORA2 Streptococcus mutans 2ST1, a genome-scale metabolic model of Streptococcus mutans 2ST1, version 2.01. It holds 7 reactions and 10 genes.

- S-Alkyl-L-cysteine S-oxide <=> 2-aminoacrylic acid + Alkyl sulfenate in the cytosol. S-Alkyl-L-cysteine S-oxide alkyl-sulfenate-lyase, encoded by SMU29_RS04790 or WP_032497620.1.
- 2 Aryl thiol + Hydroperoxide <=> H2O + alcohol + Oxidized thiol-containing reductant (R-S-S-R) in the cytosol. thiol-containing-reductant:hydroperoxide oxidoreductase, encoded by ahpC.
- Acetoacetate + Coenzyme M + NADP+ <=> CO2 + NADPH + 2-(2-Oxopropylthio)ethanesulfonate in the cytosol. 2-mercaptoethanesulfonate,acetoacetate:NADP+ oxidoreductase, encoded by WP_002267795.1.
- H2O + S-Methyl-3-phospho-1-thio-D-glycerate <=> H+ + S-Methyl-1-thio-D-glycerate + phosphate in the cytosol. S-Methyl-3-phospho-1-thio-D-glycerate phosphohydrolase, encoded by SMU29_RS05195 or WP_002273804.1.
- H+ + NADPH + Oxidized thioredoxin <=> NADP+ + Reduced thioredoxin in the cytosol. Thioredoxin reductase (EC 1.8.1.9), encoded by SMU29_RS06745 or SMU29_RS08170.
- 2 Reduced glutathione + thiosulfate(2-) <=> Oxidized glutathione + Hydrogen sulfide + Sulfite in the cytosol. Thiosulfate thiol sulfurtransferase, encoded by SMU29_RS02770 or I6L88_RS04155.
- Hydrogen sulfide + 2 O2 => 2 H+ + sulfate in the cytosol. Hydrogen sulfide oxidation, no gene assigned.

Genes: SMU29_RS04790, WP_032497620.1, ahpC, WP_002267795.1, SMU29_RS05195, WP_002273804.1, SMU29_RS06745, SMU29_RS08170, SMU29_RS02770, I6L88_RS04155